polyhydroxybutanoate biosynthesis in an organism or community that the file does not name
Subsystem of akk_GCF_026072915.1 (Zhangjyfree/fast-mic-manuscript), a genome-scale metabolic model of an organism or community that the file does not name. It holds 9 reactions and 1 gene.

reaction | equation | compartment | EC | gene rule | PMID
rxn06038_c0: (3R)-3-Hydroxyacyl-CoA:NADP+ oxidoreductase | NADP + (R)-3-Hydroxyacyl-CoA <=> H+ + NADPH + 3-Oxoacyl-CoA | cytosol | 1.1.1.36 | NZ_AP025943_1_1378 | -
rxn11381_c0: 3_Hydroxybutyryl_CoA_reductase | NAD + M_3_Hydroxybutyryl_CoA <=> 2 H+ + NADH + Acetoacetyl-CoA | cytosol | 1.1.1.36 | NZ_AP025943_1_1378 | -
rxn01453_c0: (R)-3-Hydroxybutanoyl-CoA:NADP+ oxidoreductase | H+ + NADPH + Acetoacetyl-CoA => NADP + (R)-3-Hydroxybutanoyl-CoA | cytosol | 1.1.1.36 | NZ_AP025943_1_1378 | -
rxn03861_c0: (S)-3-Hydroxybutanoyl-CoA:NADP+ oxidoreductase | 2 H+ + NADPH + Acetoacetyl-CoA => NADP + 3-Hydroxybutanoyl-CoA | cytosol | 1.1.1.36 | NZ_AP025943_1_1378 | -
rxn12767_c0: (3R)-3-Hydroxyacyl-CoA:NADP+ oxidoreductase | H+ + NADPH + 3-Oxodecanoyl-CoA <=> NADP + (R)-Hydroxydecanoyl-CoA | cytosol | 1.1.1.36 | NZ_AP025943_1_1378 | -
rxn12768_c0: (R)-Hydroxyacyl-CoA:NADP oxidoreductase | H+ + NADPH + 3-Oxododecanoyl-CoA <=> NADP + (R)-3-Hydroxydodecanoyl-CoA | cytosol | 1.1.1.36 | NZ_AP025943_1_1378 | -
rxn12769_c0: (3R)-3-Hydroxyacyl-CoA:NADP+ oxidoreductase | H+ + NADPH + 3-Oxotetradecanoyl-CoA <=> NADP + (R)-3-hydroxytetradecanoyl-coa | cytosol | 1.1.1.36 | NZ_AP025943_1_1378 | -
rxn12770_c0: (3R)-3-Hydroxyacyl-CoA:NADP+ oxidoreductase | H+ + NADPH + 3-Oxohexanoyl-CoA <=> NADP + (R)-Hydroxyhexanoyl-CoA | cytosol | 1.1.1.36 | NZ_AP025943_1_1378 | -
rxn12771_c0: (3R)-3-Hydroxyacyl-CoA:NADP+ oxidoreductase | H+ + NADPH + 3-Oxooctanoyl-CoA <=> NADP + (R)-Hydroxyoctanoyl-CoA | cytosol | 1.1.1.36 | NZ_AP025943_1_1378 | -